One subsystem of AGORA2 Staphylococcus aureus subsp aureus 21259, a genome-scale metabolic model of Staphylococcus aureus subsp aureus 21259, version 2.01: 6 reactions and 4 genes.

reaction | equation | compartment | EC | gene rule | PMID
(5-Glutamyl)-peptide:amino-acid 5-glutamyltransferase | L-3-Cyanoalanine + L-glutamate + proton <-> gamma-Glutamyl-beta-cyanoalanine + Water | cytosol | 2.3.2.2 | SA21259_RS06635 | -
(5-Glutamyl)-peptide:amino-acid 5-glutamyltransferase | L-3-Cyanoalanine + L-glutamate + 2 proton -> gamma-Glutamyl-3-aminopropiononitrile + Carbon dioxide + Water | cytosol | 2.3.2.2 | SA21259_RS06635 | -
Alanyl Aminopeptidase (Cys-Gly) | L-cysteinylglycine + Water -> L-cysteine + Glycine | cytosol | 3.4.11.1, 3.4.11.2, 3.4.11.23, 3.4.13.-, 3.4.13.18 | SA21259_RS03640 or SA21259_RS09285 or SA21259_RS05185 | -
Gamma-Glutamylcysteine Synthetase | ATP + L-cysteine + L-glutamate -> ADP + gamma-L-Glutamyl-L-cysteine + proton + hydrogenphosphate | cytosol | 6.3.2.2 | - | -
Glutathione Synthetase | ATP + gamma-L-Glutamyl-L-cysteine + Glycine -> ADP + Reduced glutathione + proton + hydrogenphosphate | cytosol | 6.3.2.3 | - | -
Gamma-glutamyltransferase | L-cysteinylglycine + L-glutamate -> Reduced glutathione + Water | cytosol | 2.3.2.2 | SA21259_RS06635 | -

Subsystem: Glutathione metabolism